KBase model GCF_000157895.3: Alanine, aspartate and glutamate metabolism
Organism: Mycobacterium kansasii ATCC 12478
16 reactions and 18 genes.
The model file names no subsystems; reactions are grouped by the subsystem or pathway that their identifiers have in BiGG, VMH, KEGG or MetaCyc, so a group may be only a fragment of its pathway.

- 2 H2O + NAD + 1-Pyrroline-5-carboxylate <-> NADH + L-Glutamate + H+ in the cytosol. (S)-1-pyrroline-5-carboxylate:NAD+ oxidoreductase (EC 1.5.1.12), encoded by pruA [MKAN_RS06900].
- L-Glutamine + D-fructose-6-phosphate <-> L-Glutamate + D-Glucosamine phosphate in the cytosol. L-glutamine:D-fructose-6-phosphate isomerase (deaminating) (EC 2.6.1.16), encoded by glmS [MKAN_RS19240].
- H2O + NAD + L-Glutamate <-> NADH + NH3 + 2-Oxoglutarate + H+ in the cytosol. L-Glutamate:NAD+ oxidoreductase (deaminating) (EC 1.4.1.2, 1.4.1.3, 1.4.1.4), encoded by MKAN_RS05305.
- 2-Oxoglutarate + GABA <-> L-Glutamate + 4-Oxobutanoate in the cytosol. 4-Aminobutanoate:2-oxoglutarate aminotransferase (EC 2.6.1.19), encoded by gabT [MKAN_RS24995].
- ATP + NH3 + L-Glutamate -> ADP + Phosphate + L-Glutamine + H+ in the cytosol. L-Glutamate:ammonia ligase (ADP-forming) (EC 6.3.1.2), encoded by glnA [MKAN_RS02975] and glnA [MKAN_RS02995].
- H2O + L-Glutamine -> NH3 + L-Glutamate in the cytosol. L-Glutamine amidohydrolase (EC 3.5.1.2, 3.5.1.38, 6.3.5.4), encoded by MKAN_RS05090.
- 2-Oxoglutarate + L-Aspartate <-> L-Glutamate + Oxaloacetate in the cytosol. L-Aspartate:2-oxoglutarate aminotransferase (EC 2.6.1.1), encoded by MKAN_RS16540 and MKAN_RS03920 and pdxR [MKAN_RS23265].
- L-Glutamate + H+ -> CO2 + GABA in the cytosol. L-glutamate 1-carboxy-lyase (4-aminobutanoate-forming) (EC 4.1.1.15), encoded by gad [MKAN_RS19255].
- NADP + 2 L-Glutamate <-> NADPH + 2-Oxoglutarate + L-Glutamine + H+ in the cytosol. L-Glutamate:NADP+ oxidoreductase (transaminating) (EC 1.4.1.13), encoded by MKAN_RS13765 and gltB [MKAN_RS13770].
- H2O + ATP + L-Aspartate + L-Glutamine -> PPi + AMP + L-Glutamate + 2 H+ + L-Asparagine in the cytosol. L-aspartate:L-glutamine amido-ligase (AMP-forming) (EC 6.3.5.4), no gene assigned.
- H2O + L-Asparagine -> NH3 + L-Aspartate in the cytosol. L-Asparagine amidohydrolase (EC 3.5.1.1, 3.5.1.38), encoded by MKAN_RS26375.
- H2O + O2 + L-Aspartate -> NH3 + H2O2 + Oxaloacetate in the cytosol. L-Aspartic acid:oxygen oxidoreductase (deaminating) (EC 1.4.3.16, 1.4.3.2), encoded by MKAN_RS26545.
- ATP + L-Aspartate + Citrulline <-> PPi + AMP + 2 H+ + L-Argininosuccinate in the cytosol. L-Citrulline:L-aspartate ligase (AMP-forming) (EC 6.3.4.5), encoded by MKAN_RS26945.
- L-Argininosuccinate <-> L-Arginine + Fumarate in the cytosol. 2-(Nomega-L-arginino)succinate arginine-lyase (fumarate-forming) (EC 4.3.2.1), encoded by argH [MKAN_RS26950].
- H2O + NAD + 4-Oxobutanoate -> NADH + Succinate + 2 H+ in the cytosol. Succinate-semialdehyde:NAD+ oxidoreductase (EC 1.2.1.16, 1.2.1.24), encoded by MKAN_RS15935.
- H2O + NAD + L-Alanine <-> NADH + NH3 + Pyruvate + H+ in the cytosol. L-Alanine:NAD+ oxidoreductase (deaminating) (EC 1.4.1.1), encoded by ald [MKAN_RS18195].